A KEGG organism pathway
Organism: Chlamydia trachomatis L1/440/LN (Prokaryotes > Bacteria > Chlamydiota > Chlamydia)
Projected from a reference pathway through KEGG orthologs, so not all of it need apply to this organism.

Genes
L1440_00712: putative outer membrane porin HofQ [K03219]
L1440_00090: type III secretion system regulator InvE [K04058]
L1440_00590: flagellar MS-ring protein [K03222]
L1440_00593: type III secretion system protein [K03226]
L1440_00594: flagellar biosynthesis protein FliQ [K03227]
L1440_00595: flagellar biosynthesis protein FliR [K03228]
L1440_00092: type III secretion system protein [K03229]
L1440_00091: type III secretion system protein InvA [K03230]
L1440_00707: type III secretion system ATPase [K03224; EC 7.4.2.8]
L1440_00592: type III secretion system protein [K03223]
L1440_00603: putative outer membrane porin HofQ [K02453]
L1440_00601: type IV pilin biogenesis protein [K02455]
L1440_00602: hypothetical protein [K02454; EC 7.4.2.8]
L1440_00471: bifunctional preprotein translocase subunit SecD/SecF [K12257]
L1440_00328: preprotein translocase subunit SecE [K03073]
L1440_00366: preprotein translocase subunit SecG [K03075]
L1440_00540: preprotein translocase subunit SecY [K03076]
L1440_00789: preprotein translocase subunit YajC [K03210]
L1440_00258: putative inner membrane protein translocase component YidC [K03217]
L1440_00744: preprotein translocase subunit SecA [K03070; EC 7.4.2.8]
L1440_00876: signal recognition particle-docking protein FtsY [K03110]
L1440_00027: signal recognition particle protein [K03106; EC 3.6.5.4]

The pathway described above: Bacterial secretion system - Chlamydia trachomatis L1/440/LN
KEGG pathway ctll03070
Class: Environmental Information Processing > Membrane transport

Gram-negative bacteria secrete a wide range of proteins whose functions include biogenesis of organelles, such as pilli and flagella, nutrient acquisition, virulence, and efflux of drugs and other toxins. Six distinct secretion systems have been shown to mediate protein export through the inner and outer membranes of Gram-negative bacteria. These pathways are highly conserved throughout the Gram-negative bacterial species. In Gram-positive bacteria, secreted proteins are commonly translocated across the single membrane by the Sec pathway or the two-arginine (Tat) pathway.
